# Carbon metabolism - Candidatus Nitrosopumilus sp. SW
KEGG pathway niw01200
Organism: Candidatus Nitrosopumilus sp. SW (Prokaryotes > Archaea > Nitrososphaerota > Nitrosopumilus)
The steps and any description are KEGG's general ones. This genome's genes are matched to them by orthology.
Class: Pathway map

Carbon metabolism is the most basic aspect of life. This map presents an overall view of central carbon metabolism, where the number of carbons is shown for each compound denoted by a circle, excluding a cofactor (CoA, CoM, THF, or THMPT) that is replaced by an asterisk. The map contains carbon utilization pathways of glycolysis (map00010), pentose phosphate pathway (map00030), and citrate cycle (map00020), and six known carbon fixation pathways (map00710 and map00720) as well as some pathways of methane metabolism (map00680). The six carbon fixation pathways are: (1) reductive pentose phosphate cycle (Calvin cycle) in plants and cyanobacteria that perform oxygenic photosynthesis, (2) reductive citrate cycle in photosynthetic green sulfur bacteria and some chemolithoautotrophs, (3) 3-hydroxypropionate bi-cycle in photosynthetic green nonsulfur bacteria, two variants of 4-hydroxybutyrate pathways in Crenarchaeota called (4) hydroxypropionate-hydroxybutyrate cycle and (5) dicarboxylate-hydroxybutyrate cycle, and (6) reductive acetyl-CoA pathway in methanogenic bacteria.

[Citrate cycle, first carbon oxidation, oxaloacetate => 2-oxoglutarate (module M00010, complete in this genome)]
Step 1: Oxaloacetate + Acetyl-CoA <=> Citrate. Citrate + CoA <=> Acetyl-CoA + H2O + Oxaloacetate (R00351, EC 2.3.3.1, 2.3.3.5). Catalysed by citrate synthase: Nisw_07970.
Step 2: Citrate => Isocitrate. Citrate <=> cis-Aconitate + H2O (R01325, EC 4.2.1.3). Catalysed by aconitate hydratase: Nisw_06550. Then: Isocitrate <=> cis-Aconitate + H2O (R01900, EC 4.2.1.3). Catalysed by aconitate hydratase: Nisw_06550. Alternatively: Citrate <=> Isocitrate (R01324, EC 4.2.1.3). Catalysed by aconitate hydratase: Nisw_06550.
Step 3: Isocitrate <=> 2-Oxoglutarate. Isocitrate + NAD+ <=> 2-Oxoglutarate + CO2 + NADH + H+ (R00709, EC 1.1.1.41). Catalysed by isocitrate dehydrogenase (NAD+): Nisw_07070.

[Reductive pentose phosphate cycle (Calvin cycle) (module M00165, partly present)]
Step 1: CO2 + D-Ribulose 1,5-bisphosphate => 3-Phospho-D-glycerate. Reaction R00024. No gene is listed for this step.
Step 2: 3-Phospho-D-glycerate <=> 3-Phospho-D-glyceroyl phosphate. ATP + 3-Phospho-D-glycerate <=> ADP + 3-Phospho-D-glyceroyl phosphate (R01512, EC 2.7.2.3). Catalysed by phosphoglycerate kinase: pgk (Nisw_02395).
Step 3: 3-Phospho-D-glyceroyl phosphate <=> D-Glyceraldehyde 3-phosphate. D-Glyceraldehyde 3-phosphate + Orthophosphate + NAD+ <=> 3-Phospho-D-glyceroyl phosphate + NADH + H+ (R01061, EC 1.2.1.59). Catalysed by glyceraldehyde-3-phosphate dehydrogenase (NAD(P)+) (phosphorylating): Nisw_00595. Alternatively: D-Glyceraldehyde 3-phosphate + Orthophosphate + NADP+ <=> 3-Phospho-D-glyceroyl phosphate + NADPH + H+ (R01063, EC 1.2.1.59). Catalysed by glyceraldehyde-3-phosphate dehydrogenase (NAD(P)+) (phosphorylating): Nisw_00595.
Step 4: D-Glyceraldehyde 3-phosphate <=> Glycerone phosphate (R01015, EC 5.3.1.1). Catalysed by triosephosphate isomerase (TIM): tpiA (Nisw_08805).
Step 5: D-Glyceraldehyde 3-phosphate + Glycerone phosphate <=> D-Fructose 1,6-bisphosphate. D-Fructose 1,6-bisphosphate <=> Glycerone phosphate + D-Glyceraldehyde 3-phosphate (R01068, EC 4.1.2.13). Catalysed by fructose 1,6-bisphosphate aldolase/phosphatase: Nisw_08320; fructose-bisphosphate aldolase / 2-amino-3,7-dideoxy-D-threo-hept-6-ulosonate synthase: Nisw_02100.
Step 6: D-Fructose 1,6-bisphosphate => D-Fructose 6-phosphate. D-Fructose 1,6-bisphosphate + H2O <=> D-Fructose 6-phosphate + Orthophosphate (R00762, EC 3.1.3.11). Catalysed by fructose 1,6-bisphosphate aldolase/phosphatase: Nisw_08320.
Step 7: D-Fructose 6-phosphate + D-Glyceraldehyde 3-phosphate <=> D-Erythrose 4-phosphate + D-Xylulose 5-phosphate (R01067, EC 2.2.1.1). Catalysed by transketolase: Nisw_03415, Nisw_03420.
Step 8: D-Erythrose 4-phosphate + Glycerone phosphate => Sedoheptulose 1,7-bisphosphate. Reaction R01829. No gene is listed for this step.
Step 9: From the product of step 7: D-Erythrose 4-phosphate + D-Fructose 6-phosphate <=> Sedoheptulose 7-phosphate + D-Glyceraldehyde 3-phosphate. Sedoheptulose 7-phosphate + D-Glyceraldehyde 3-phosphate <=> D-Erythrose 4-phosphate + D-Fructose 6-phosphate (R08575, EC 2.2.1.2). Catalysed by transaldolase: fsa (Nisw_03410).
Step 10: From the product of step 8: Sedoheptulose 1,7-bisphosphate => Sedoheptulose 7-phosphate. Reaction R01845. No gene is listed for this step.
Step 11: Sedoheptulose 7-phosphate + D-Glyceraldehyde 3-phosphate <=> D-Ribose 5-phosphate + D-Xylulose 5-phosphate (R01641, EC 2.2.1.1). Catalysed by transketolase: Nisw_03415, Nisw_03420.
Step 12: D-Ribose 5-phosphate <=> D-Ribulose 5-phosphate (R01056, EC 5.3.1.6). Catalysed by ribose 5-phosphate isomerase A: rpiA (Nisw_03860).
Step 13: From the product of step 11: D-Xylulose 5-phosphate <=> D-Ribulose 5-phosphate. Reaction R01529. No gene is listed for this step.
Step 14: D-Ribulose 5-phosphate => D-Ribulose 1,5-bisphosphate. Reaction R01523. No gene is listed for this step.

[Glycolysis (Embden-Meyerhof pathway), glucose => pyruvate (module M00001, partly present)]
Step 1: alpha-D-Glucose => alpha-D-Glucose 6-phosphate. Reaction R01786 or R02189 or R09085. No gene is listed for this step.
Step 2: alpha-D-Glucose 6-phosphate <=> D-Fructose 6-phosphate (R13199, EC 5.3.1.9). Catalysed by glucose/mannose-6-phosphate isomerase: Nisw_04150.
Step 3: D-Fructose 6-phosphate => D-Fructose 1,6-bisphosphate. Reaction R00756 or R05805. No gene is listed for this step.
Step 4: D-Fructose 1,6-bisphosphate <=> Glycerone phosphate + D-Glyceraldehyde 3-phosphate. Reaction R01068 (Nisw_08320, Nisw_02100), as in step 5 of module M00165.
Step 5: Glycerone phosphate <=> D-Glyceraldehyde 3-phosphate. Reaction R01015 (tpiA), as in step 4 of module M00165.
Step 6: D-Glyceraldehyde 3-phosphate <=> 3-Phospho-D-glyceroyl phosphate. Reaction R01061 (Nisw_00595), as in step 3 of module M00165. Alternatively: Reaction R01063 (Nisw_00595), as in step 3 of module M00165.
Step 7: 3-Phospho-D-glyceroyl phosphate <=> 3-Phospho-D-glycerate. Reaction R01512 (pgk), as in step 2 of module M00165.
Step 8: 3-Phospho-D-glycerate <=> 2-Phospho-D-glycerate. 2-Phospho-D-glycerate <=> 3-Phospho-D-glycerate (R01518, EC 5.4.2.11, 5.4.2.12). Catalysed by 2,3-bisphosphoglycerate-dependent phosphoglycerate mutase: Nisw_04090; 2,3-bisphosphoglycerate-independent phosphoglycerate mutase: apgM (Nisw_02190).
Step 9: 2-Phospho-D-glycerate <=> Phosphoenolpyruvate. 2-Phospho-D-glycerate <=> Phosphoenolpyruvate + H2O (R00658, EC 4.2.1.11). Catalysed by enolase 1/2/3: Nisw_03330.
Step 10: Phosphoenolpyruvate => Pyruvate. Reaction R00200. No gene is listed for this step.

[Citrate cycle (TCA cycle, Krebs cycle) (module M00009, partly present)]
Step 1: Acetyl-CoA + Oxaloacetate <=> Citrate. Reaction R00351 (Nisw_07970), as in step 1 of module M00010.
Step 2: Citrate => Isocitrate. Reaction R01325 (Nisw_06550), as in step 2 of module M00010. Then: Reaction R01900 (Nisw_06550), as in step 2 of module M00010. Alternatively: Reaction R01324 (Nisw_06550), as in step 2 of module M00010.
Step 3: Isocitrate <=> 2-Oxoglutarate. Reaction R00709 (Nisw_07070), as in step 3 of module M00010.
Step 4: 2-Oxoglutarate + Enzyme N6-(lipoyl)lysine => [Dihydrolipoyllysine-residue succinyltransferase] S-succinyldihydrolipoyllysine. Reaction R00621 then R03316 or R01700. No gene is listed for this step.
Step 5: [Dihydrolipoyllysine-residue succinyltransferase] S-succinyldihydrolipoyllysine => Succinyl-CoA + Enzyme N6-(dihydrolipoyl)lysine. Reaction R02570. No gene is listed for this step.
Step 6: Enzyme N6-(dihydrolipoyl)lysine => Enzyme N6-(lipoyl)lysine. Reaction R07618. No gene is listed for this step.
Alternative to steps 4-5: 2-Oxoglutarate <=> Succinyl-CoA. 2 Reduced ferredoxin + Succinyl-CoA + CO2 + 2 H+ <=> 2 Oxidized ferredoxin + 2-Oxoglutarate + CoA (R01197, EC 1.2.7.11, 1.2.7.3). Catalysed by 2-oxoglutarate/2-oxoacid ferredoxin oxidoreductase subunit alpha: Nisw_02750; 2-oxoglutarate/2-oxoacid ferredoxin oxidoreductase subunit beta: Nisw_02745.
Step 7: Succinyl-CoA <=> Succinate. ATP + Succinate + CoA <=> ADP + Orthophosphate + Succinyl-CoA (R00405, EC 6.2.1.5). Catalysed by succinyl-CoA synthetase alpha subunit: Nisw_07840; succinyl-CoA synthetase beta subunit: Nisw_07845.
Step 8: Succinate <=> Fumarate. Quinone + Succinate <=> Hydroquinone + Fumarate (R02164, EC 1.3.5.1). Catalysed by succinate dehydrogenase flavoprotein subunit: Nisw_03650; succinate dehydrogenase iron-sulfur subunit: Nisw_03635; succinate dehydrogenase cytochrome b subunit: Nisw_03645; succinate dehydrogenase membrane anchor subunit: Nisw_03640.
Step 9: Fumarate <=> (S)-Malate. Reaction R01082. No gene is listed for this step.
Step 10: (S)-Malate <=> Oxaloacetate. (S)-Malate + NAD+ <=> Oxaloacetate + NADH + H+ (R00342, EC 1.1.1.37). Catalysed by malate dehydrogenase: Nisw_01520, Nisw_03215.

[Serine biosynthesis, glycerate-3P => serine (module M00020, partly present)]
Step 1: 3-Phospho-D-glycerate => 3-Phosphonooxypyruvate. 3-Phospho-D-glycerate + NAD+ <=> 3-Phosphonooxypyruvate + NADH + H+ (R01513, EC 1.1.1.95). Catalysed by D-3-phosphoglycerate dehydrogenase / 2-oxoglutarate reductase: Nisw_07445.
Step 2: 3-Phosphonooxypyruvate => O-Phospho-L-serine. Reaction R04173. No gene is listed for this step.
Step 3: O-Phospho-L-serine => L-Serine. O-Phospho-L-serine + H2O <=> L-Serine + Orthophosphate (R00582, EC 3.1.3.3). Catalysed by phosphoserine phosphatase: serB (Nisw_01590).

[Propanoyl-CoA metabolism, propanoyl-CoA => succinyl-CoA (module M00741, partly present)]
Step 1: Propanoyl-CoA => (S)-Methylmalonyl-CoA. Reaction R01859. No gene is listed for this step.
Step 2: (S)-Methylmalonyl-CoA => (R)-Methylmalonyl-CoA. (R)-Methylmalonyl-CoA <=> (S)-Methylmalonyl-CoA (R02765, EC 5.1.99.1). Catalysed by methylmalonyl-CoA/ethylmalonyl-CoA epimerase: mce (Nisw_08785).
Step 3: (R)-Methylmalonyl-CoA <=> Succinyl-CoA (R00833, EC 5.4.99.2). Catalysed by methylmalonyl-CoA mutase, N-terminal domain: Nisw_08780; methylmalonyl-CoA mutase, C-terminal domain: Nisw_08760.

[Further reactions]
3-Hydroxypropionyl-CoA => Propenoyl-CoA. 3-Hydroxypropionyl-CoA <=> Propenoyl-CoA + H2O (R03045, EC 4.2.1.116). Catalysed by 3-hydroxypropionyl-coenzyme A dehydratase: Nisw_07195.
4-Hydroxybutyryl-CoA <=> Crotonoyl-CoA. 4-Hydroxybutyryl-CoA <=> Crotonoyl-CoA + H2O (R10782, EC 4.2.1.120). Catalysed by 4-hydroxybutyryl-CoA dehydratase / vinylacetyl-CoA-Delta-isomerase: Nisw_03935.
Crotonoyl-CoA <=> (S)-3-Hydroxybutanoyl-CoA. (S)-3-Hydroxybutanoyl-CoA <=> Crotonoyl-CoA + H2O (R03026, EC 4.2.1.17). Catalysed by enoyl-CoA hydratase / 3-hydroxyacyl-CoA dehydrogenase: Nisw_08360.
(S)-3-Hydroxybutanoyl-CoA <=> Acetoacetyl-CoA. (S)-3-Hydroxybutanoyl-CoA + NAD+ <=> Acetoacetyl-CoA + NADH + H+ (R01975, EC 1.1.1.35). Catalysed by enoyl-CoA hydratase / 3-hydroxyacyl-CoA dehydrogenase: Nisw_08360.
Acetoacetyl-CoA <=> Acetyl-CoA. 2 Acetyl-CoA <=> CoA + Acetoacetyl-CoA (R00238, EC 2.3.1.9). Catalysed by acetyl-CoA C-acetyltransferase: Nisw_00545, Nisw_05730.
Acetyl-CoA <=> Pyruvate. 2 Reduced ferredoxin + Acetyl-CoA + CO2 + 2 H+ <=> 2 Oxidized ferredoxin + Pyruvate + CoA (R01196, EC 1.2.7.11). Catalysed by 2-oxoglutarate/2-oxoacid ferredoxin oxidoreductase subunit alpha: Nisw_02750; 2-oxoglutarate/2-oxoacid ferredoxin oxidoreductase subunit beta: Nisw_02745.
(2S)-Ethylmalonyl-CoA <=> (2R)-Ethylmalonyl-CoA (R09979, EC 5.1.99.1). Catalysed by methylmalonyl-CoA/ethylmalonyl-CoA epimerase: mce.
Pyruvate => Phosphoenolpyruvate. ATP + Pyruvate + Orthophosphate <=> AMP + Phosphoenolpyruvate + Diphosphate (R00206, EC 2.7.9.1). Catalysed by pyruvate, orthophosphate dikinase: Nisw_08800.
Glycine => L-Serine. 5,10-Methylenetetrahydrofolate + Glycine + H2O <=> Tetrahydrofolate + L-Serine (R00945, EC 2.1.2.1). Catalysed by glycine hydroxymethyltransferase: Nisw_05040.
D-Glycerate => 2-Phospho-D-glycerate. D-Glycerate + ATP <=> 2-Phospho-D-glycerate + ADP (R08572, EC 2.7.1.165). Catalysed by glycerate 2-kinase: Nisw_07905.
5,10-Methylenetetrahydromethanopterin => 5-Methyl-5,6,7,8-tetrahydromethanopterin. 5,10-Methylenetetrahydromethanopterin + Reduced coenzyme F420 <=> 5-Methyl-5,6,7,8-tetrahydromethanopterin + Coenzyme F420 (R04464, EC 1.5.98.2). Catalysed by 5,10-methylenetetrahydromethanopterin reductase: Nisw_00540.
5-Methyl-5,6,7,8-tetrahydromethanopterin + Coenzyme M => 2-(Methylthio)ethanesulfonate. 5-Methyl-5,6,7,8-tetrahydromethanopterin + Coenzyme M + 2 Sodium cation(side 1) <=> 5,6,7,8-Tetrahydromethanopterin + 2-(Methylthio)ethanesulfonate + 2 Sodium cation(side 2) (R04347, EC 7.2.1.4). Catalysed by tetrahydromethanopterin S-methyltransferase subunit A: Nisw_05290.
Acetate => Acetyl-CoA. ATP + Acetate + CoA <=> AMP + Diphosphate + Acetyl-CoA (R00235, EC 6.2.1.1). Catalysed by acetyl-CoA synthetase: Nisw_00410, acs (Nisw_01305).
10-Formyltetrahydrofolate => 5,10-Methenyltetrahydrofolate. 5,10-Methenyltetrahydrofolate + H2O <=> 10-Formyltetrahydrofolate + H+ (R01655, EC 3.5.4.9). Catalysed by methylenetetrahydrofolate dehydrogenase (NADP+) / methenyltetrahydrofolate cyclohydrolase: Nisw_07875.
5,10-Methenyltetrahydrofolate => 5,10-Methylenetetrahydrofolate. 5,10-Methylenetetrahydrofolate + NADP+ <=> 5,10-Methenyltetrahydrofolate + NADPH (R01220, EC 1.5.1.5). Catalysed by methylenetetrahydrofolate dehydrogenase (NADP+) / methenyltetrahydrofolate cyclohydrolase: Nisw_07875.
Oxaloacetate => Phosphoenolpyruvate. ATP + Oxaloacetate <=> ADP + Phosphoenolpyruvate + CO2 (R00341, EC 4.1.1.49). Catalysed by phosphoenolpyruvate carboxykinase (ATP): pckA (Nisw_02860).
O-Acetyl-L-serine + Hydrogen sulfide => L-Cysteine. O-Acetyl-L-serine + Hydrogen sulfide <=> L-Cysteine + Acetate (R00897, EC 2.5.1.47). Catalysed by cysteine synthase: Nisw_06330.
Methane => Methanol. Methane + Hydroquinone + Oxygen <=> Methanol + Quinone + H2O (R09518, EC 1.14.18.3). Catalysed by methane monooxygenase subunit A: Nisw_06415; methane/ammonia monooxygenase subunit B: Nisw_06400; methane/ammonia monooxygenase subunit C: Nisw_06405.
D-Ribose 5-phosphate <=> 5-Phospho-alpha-D-ribose 1-diphosphate. ATP + D-Ribose 5-phosphate <=> AMP + 5-Phospho-alpha-D-ribose 1-diphosphate (R01049, EC 2.7.6.1). Catalysed by ribose-phosphate pyrophosphokinase: Nisw_05140.
(Z)-But-2-ene-1,2,3-tricarboxylate <=> (2S,3R)-3-Hydroxybutane-1,2,3-tricarboxylate. (2S,3R)-3-Hydroxybutane-1,2,3-tricarboxylate <=> (Z)-But-2-ene-1,2,3-tricarboxylate + H2O (R04425, EC 4.2.1.99). Catalysed by aconitate hydratase A / 2-methylisocitrate dehydratase: Nisw_06550.
alpha-D-Glucose 6-phosphate <=> beta-D-Fructose 6-phosphate (R02740, EC 5.3.1.9). Catalysed by glucose/mannose-6-phosphate isomerase: Nisw_04150.
L-Serine => Ammonia + Pyruvate. L-Serine <=> Pyruvate + Ammonia (R00220, EC 4.3.1.19). Catalysed by threonine dehydratase: Nisw_00510.
Links Coenzyme M + 5-Methyl-H4SPT and 2-(Methylthio)ethanesulfonate + Tetrahydrosarcinapterin. 5-Methyl-H4SPT + Coenzyme M + 2 Sodium cation(side 1) <=> Tetrahydrosarcinapterin + 2-(Methylthio)ethanesulfonate + 2 Sodium cation(side 2) (R12291, EC 7.2.1.4). Catalysed by tetrahydromethanopterin S-methyltransferase subunit A: Nisw_05290.

[Modules complete in this genome]
Citrate cycle, first carbon oxidation, oxaloacetate => 2-oxoglutarate (M00010)
PRPP biosynthesis, ribose-5P => PRPP (M00005)
